2702.451 (emmamglass/bacterialvaginosis_interactions): Selenocompound metabolism
Organism: Gardnerella vaginalis
4 reactions and 11 genes.
The model file names no subsystems; reactions are grouped by the subsystem or pathway that their identifiers have in BiGG, VMH, KEGG or MetaCyc, so a group may be only a fragment of its pathway.
The model names genes by KEGG entries, such as sfu:Sfum_3874. These are probably homologs, not this organism's own genes.

1. Hydrogen selenide:NADP+ oxidoreductase, EC 1.8.1.-, 1.8.1.9
   Selenite + 3 NADPH + 4 H+ <=> Selenide + 3 H2O + 3 NADP  (cytosol)
   Genes: sfu:Sfum_3874 or gva:HMPREF0424_0054 or ffa:FFWV33_10370 or myv:G155_14230

2. methaneselenol:NADP+ oxidoreductase, EC 1.8.1.9
   Methylselenic acid + 2 NADPH + 3 H+ <=> Methaneselenol + 2 H2O + 2 NADP  (cytosol)
   Genes: sfu:Sfum_3874 or gva:HMPREF0424_0054 or ffa:FFWV33_10370 or myv:G155_14230

3. ATP:selenate adenylyltransferase, EC 2.7.7.4
   Selenate + ATP <=> PPi + Adenylylselenate  (cytosol)
   Genes: abq:ABAZ39_06030 or azt:TSH58p_03810 or pmob:HG718_01310 or rpe:RPE_1761 or gak:X907_0578

4. 5-methyltetrahydropteroyltri-L-glutamate:L-selenohomocysteine Se-methyltransferase, EC 2.1.1.13, 2.1.1.14
   Selenohomocysteine + 5-Methyltetrahydropteroyltri-L-glutamate <=> Selenomethionine + Tetrahydropteroyltri-L-glutamate  (cytosol)
   Genes: gva:HMPREF0424_0934 or daa:AKL17_2636

Genes: sfu:Sfum_3874, gva:HMPREF0424_0054, ffa:FFWV33_10370, myv:G155_14230, abq:ABAZ39_06030, azt:TSH58p_03810, pmob:HG718_01310, rpe:RPE_1761, gak:X907_0578, gva:HMPREF0424_0934, daa:AKL17_2636